One subsystem of 195.2559 (emmamglass/ProbioticsAndWomensHealth), a genome-scale metabolic model of Campylobacter coli: 6 reactions and 11 genes.
The model file names no subsystems; reactions are grouped by the subsystem or pathway that their identifiers have in BiGG, VMH, KEGG or MetaCyc, so a group may be only a fragment of its pathway.
Gene identifiers with a prefix, such as ccof:VC76_01450, appear to be sequence matches in KEGG and can belong to other species.

reaction | equation | compartment | EC | gene rule | PMID
ATP:carbamate phosphotransferase | Carbamate + ATP <=> ADP + Carbamoylphosphate | cytosol | 2.7.2.2 | ccof:VC76_01450 or haxi:HAALTHF_04080n or ccc:G157_01410 | -
reduced ferredoxin:dinitrogen oxidoreductase (ATP-hydrolysing) | N2 + 16 H2O + 16 ATP + 8 Reducedferredoxin <=> H2 + 16 ADP + 16 Phosphate + 2 NH3 + 6 H+ + 8 Oxidizedferredoxin | cytosol | 1.18.6.1 | mae:Maeo_0506 or cyj:Cyan7822_3675 | -
ethylnitronate:oxygen 2-oxidoreductase (nitrite-forming) | Ethylnitronate + O2 + H+ + FMNH2 <=> Acetaldehyde + Nitrite + H2O + FMN | cytosol | 1.13.12.16 | ccc:G157_05815 | -
ammonium-hydroxide:NADP+ oxidoreductase | 3 NADH + 4 H+ + Nitrite => NH4OH + H2O + 3 NAD | cytosol | 1.7.1.4 | splu:LK06_009210 or aprs:BI364_15200 | -
ammonia:ferricytochrome-c oxidoreductase | 2 H2O + NH3 + 6 Cytochrome c3+ <=> 7 H+ + Nitrite + 6 Cytochrome c2+ | cytosol | 1.7.2.2 | ccc:G157_02040 or ccc:G157_02035 | -
Nitrile aminohydrolase | R-CN + 2 H2O <=> NH3 + Carboxylic acid | cytosol | 3.5.5.1, 3.5.5.2, 3.5.5.5 | cje:Cj1056c | -

Genes: ccof:VC76_01450, haxi:HAALTHF_04080n, ccc:G157_01410, mae:Maeo_0506, cyj:Cyan7822_3675, ccc:G157_05815, cje:Cj1056c, splu:LK06_009210, aprs:BI364_15200, ccc:G157_02040, ccc:G157_02035

Subsystem: Nitrogen metabolism